ecYeast7_proteomics (DD-DeCaF/model): Transport (part 2 of 27)
Organism: Saccharomyces cerevisiae S288C
4697 reactions and 133 genes.
The model file names no subsystems; reactions are grouped by the subsystem or pathway that their identifiers have in BiGG, VMH, KEGG or MetaCyc, so a group may be only a fragment of its pathway.

238. r_2208No1
   0.00957854 prot_P39518 [extracellular] + ATP [peroxisome] + CoA [peroxisome] + oleate [peroxisome] → AMP [peroxisome] + diphosphate [peroxisome] + oleoyl-CoA [peroxisome]

239. r_2245No1
   3.56125e-06 prot_P13711 [cytoplasm] + oleoyl-CoA [peroxisome] + oxygen [peroxisome] → hydrogen peroxide [peroxisome] + trans-2,cis-9-octadecadienoyl-CoA [peroxisome]

240. r_2263No1
   2.33035e-08 prot_Q02207 [cytoplasm] + H2O [peroxisome] + trans-2,cis-9-octadecadienoyl-CoA [peroxisome] → (R)-3-hydroxy-cis-octadec-9-enoyl-CoA [peroxisome]

241. r_2280No1
   2.33035e-08 prot_Q02207 [cytoplasm] + NAD [peroxisome] + (R)-3-hydroxy-cis-octadec-9-enoyl-CoA [peroxisome] → H+ [peroxisome] + NADH [peroxisome] + 3-oxo-cis-octadec-9-enoyl-CoA [peroxisome]

242. r_2292No1
   5.31124e-05 prot_P27796 [cytoplasm] + CoA [peroxisome] + 3-oxo-cis-octadec-9-enoyl-CoA [peroxisome] → acetyl-CoA [peroxisome] + cis-hexadec-7-enoyl-CoA [peroxisome]

243. r_0301No1
   2.48016e-05 prot_P08679 [cell envelope] + acetyl-CoA [peroxisome] + H2O [peroxisome] + oxaloacetate [peroxisome] → citrate [peroxisome] + CoA [peroxisome] + H+ [peroxisome]

244. citrate/isocitrate antiport (reversible) (r_1688_REV)
   citrate [peroxisome] + isocitrate [cytoplasm] → citrate [cytoplasm] + isocitrate [peroxisome]

245. citrate transport (r_1127)
   citrate [cytoplasm] + phosphoenolpyruvate [mitochondrion] → citrate [mitochondrion] + phosphoenolpyruvate [cytoplasm]
   Genes: CTP1

246. citrate transport (reversible) (r_1127_REV)
   citrate [mitochondrion] + phosphoenolpyruvate [cytoplasm] → citrate [cytoplasm] + phosphoenolpyruvate [mitochondrion]
   Genes: CTP1

247. citrate transport (r_1128)
   citrate [cytoplasm] + isocitrate [mitochondrion] → citrate [mitochondrion] + isocitrate [cytoplasm]
   Genes: CTP1

248. citrate transport (reversible) (r_1128_REV)
   citrate [mitochondrion] + isocitrate [cytoplasm] → citrate [cytoplasm] + isocitrate [mitochondrion]
   Genes: CTP1

249. citrate/isocitrate antiport (r_1688)
   citrate [cytoplasm] + isocitrate [peroxisome] → citrate [peroxisome] + isocitrate [cytoplasm]

250. citrate transport (reversible) (r_1686_REV)
   citrate [cytoplasm] → citrate [extracellular]

251. citrate transport (r_1686)
   citrate [extracellular] → citrate [cytoplasm]

252. citrate/malate antiport (reversible) (r_1689_REV)
   (S)-malate [peroxisome] + citrate [cytoplasm] → (S)-malate [cytoplasm] + citrate [peroxisome]

253. alpha-ketoglutarate/malate transporter (reversible) (r_1652_REV)
   (S)-malate [cytoplasm] + 2-oxoglutarate [extracellular] → (S)-malate [extracellular] + 2-oxoglutarate [cytoplasm]

254. alpha-ketoglutarate/malate transporter (r_1652)
   (S)-malate [extracellular] + 2-oxoglutarate [cytoplasm] → (S)-malate [cytoplasm] + 2-oxoglutarate [extracellular]

255. L-malate transport (reversible) (r_1901_REV)
   (S)-malate [cytoplasm] → (S)-malate [extracellular]

256. L-malate transport (r_1901)
   (S)-malate [extracellular] → (S)-malate [cytoplasm]

257. malate/oxaloacetate shuttle (reversible) (r_1930_REV)
   (S)-malate [cytoplasm] + oxaloacetate [peroxisome] → (S)-malate [peroxisome] + oxaloacetate [cytoplasm]

258. r_0715No1
   2.01288e-06 prot_P32419 [cytoplasm] + (S)-malate [peroxisome] + NAD [peroxisome] → H+ [peroxisome] + NADH [peroxisome] + oxaloacetate [peroxisome]

259. r_0218_REVNo1
   4.14594e-07 prot_P23542 [endoplasmic reticulum membrane] + L-glutamate [peroxisome] + oxaloacetate [peroxisome] → 2-oxoglutarate [peroxisome] + L-aspartate [peroxisome]

260. AKG transporter, peroxisome (reversible) (r_1647_REV)
   2-oxoglutarate [peroxisome] → 2-oxoglutarate [cytoplasm]

261. 2-oxoglutarate transport (r_1587)
   2-oxoglutarate [cytoplasm] → 2-oxoglutarate [nucleus]

262. 2-oxoglutarate transport (reversible) (r_1587_REV)
   2-oxoglutarate [nucleus] → 2-oxoglutarate [cytoplasm]

263. AKG transporter, peroxisome (r_1647)
   2-oxoglutarate [cytoplasm] → 2-oxoglutarate [peroxisome]

264. r_0218No1
   5.24109e-07 prot_P23542 [endoplasmic reticulum membrane] + 2-oxoglutarate [peroxisome] + L-aspartate [peroxisome] → L-glutamate [peroxisome] + oxaloacetate [peroxisome]

265. r_1065No1
   4.14594e-07 prot_P23542 [endoplasmic reticulum membrane] + 3-(4-hydroxyphenyl)pyruvate [peroxisome] + L-glutamate [peroxisome] → 2-oxoglutarate [peroxisome] + L-tyrosine [peroxisome]

266. r_0683No1
   8.62664e-07 prot_P23542 [endoplasmic reticulum membrane] + 2-oxoglutarate [peroxisome] + erythro-4-hydroxy-L-glutamic acid [peroxisome] → 4-hydroxy-2-oxoglutarate [peroxisome] + L-glutamate [peroxisome]

267. tyrosine transport (reversible) (r_2087_REV)
   L-tyrosine [peroxisome] → L-tyrosine [cytoplasm]

268. L-tyrosine transport (r_1221)
   H+ [vacuole] + L-tyrosine [cytoplasm] → H+ [cytoplasm] + L-tyrosine [vacuole]
   Genes: VBA2 or AVT1

269. L-tyrosine transport (r_1220)
   L-tyrosine [vacuole] → L-tyrosine [cytoplasm]
   Genes: ATG22

270. tyrosine transport (r_2086)
   L-tyrosine [cytoplasm] → L-tyrosine [mitochondrion]

271. r_1067No1
   6.03865e-05 prot_P48527 [cytoplasm] + ATP [mitochondrion] + L-tyrosine [mitochondrion] + tRNA(Tyr), mitchondrial [mitochondrion] → AMP [mitochondrion] + diphosphate [mitochondrion] + Tyr-tRNA(Tyr) [mitochondrion]

272. tyrosine transport (r_2087)
   L-tyrosine [cytoplasm] → L-tyrosine [peroxisome]

273. L-tyrosine transport (reversible) (r_1220_REV)
   L-tyrosine [cytoplasm] → L-tyrosine [vacuole]
   Genes: ATG22

274. L-tyrosine transport (r_1222)
   H+ [vacuole] + L-tyrosine [vacuole] → H+ [cytoplasm] + L-tyrosine [cytoplasm]
   Genes: AVT3 or AVT4

275. L-tyrosine transport (reversible) (r_1223_REV)
   H+ [cytoplasm] + L-tyrosine [cytoplasm] → H+ [extracellular] + L-tyrosine [extracellular]
   Genes: BAP2 or TAT1 or AGP1 or BAP3 or GAP1 or TAT2

276. L-tyrosine transport (r_1223)
   H+ [extracellular] + L-tyrosine [extracellular] → H+ [cytoplasm] + L-tyrosine [cytoplasm]
   Genes: BAP2 or TAT1 or AGP1 or BAP3 or GAP1 or TAT2

277. r_0715_REVNo1
   2.28436e-09 prot_P32419 [cytoplasm] + H+ [peroxisome] + NADH [peroxisome] + oxaloacetate [peroxisome] → (S)-malate [peroxisome] + NAD [peroxisome]

278. 2-oxoglutarate transport (reversible) (r_1588_REV)
   2-oxoglutarate [cytoplasm] → 2-oxoglutarate [extracellular]

279. 2-oxoglutarate transport (r_1588)
   2-oxoglutarate [extracellular] → 2-oxoglutarate [cytoplasm]

280. r_0216No1
   5.24109e-07 prot_P23542 [endoplasmic reticulum membrane] + 2-oxoglutarate [cytoplasm] + L-aspartate [cytoplasm] → L-glutamate [cytoplasm] + oxaloacetate [cytoplasm]

281. L-glutamate transport (r_1890)
   L-glutamate [cytoplasm] → L-glutamate [nucleus]

282. L-glutamate transport (reversible) (r_1890_REV)
   L-glutamate [nucleus] → L-glutamate [cytoplasm]

283. L-glutamate transport (reversible) (r_1196_REV)
   H+ [cytoplasm] + L-glutamate [cytoplasm] → H+ [extracellular] + L-glutamate [extracellular]
   Genes: AGP1 or AGP3 or GAP1 or DIP5

284. L-glutamate transport (r_1196)
   H+ [extracellular] + L-glutamate [extracellular] → H+ [cytoplasm] + L-glutamate [cytoplasm]
   Genes: AGP1 or AGP3 or GAP1 or DIP5

285. r_0346No1
   2.72598e-08 prot_Q12676 [lipid particle] + 7,8-dihydropteroate [cytoplasm] + ATP [cytoplasm] + L-glutamate [cytoplasm] → ADP [cytoplasm] + dihydrofolic acid [cytoplasm] + H+ [cytoplasm] + phosphate [cytoplasm]

286. dihydrofolate transport (r_1743)
   dihydrofolic acid [cytoplasm] → dihydrofolic acid [mitochondrion]

287. dihydrofolate transport (reversible) (r_1743_REV)
   dihydrofolic acid [mitochondrion] → dihydrofolic acid [cytoplasm]

288. r_0345No1
   1.27421e-06 prot_P07807 [cytoplasm] + dihydrofolic acid [mitochondrion] + H+ [mitochondrion] + NADPH [mitochondrion] → NADP(+) [mitochondrion] + THF [mitochondrion]

289. r_2131No1
   9.92063e-06 prot_P21954 [cytoplasm] + isocitrate [mitochondrion] + NADP(+) [mitochondrion] → 2-oxoglutarate [mitochondrion] + CO2 [mitochondrion] + NADPH [mitochondrion]

290. r_0700No1
   3.09329e-07 prot_P38891 [cytoplasm] + 2-oxoglutarate [mitochondrion] + L-leucine [mitochondrion] → 4-methyl-2-oxopentanoate [mitochondrion] + L-glutamate [mitochondrion]

291. r_0700_REVNo1
   2.40085e-07 prot_P38891 [cytoplasm] + 4-methyl-2-oxopentanoate [mitochondrion] + L-glutamate [mitochondrion] → 2-oxoglutarate [mitochondrion] + L-leucine [mitochondrion]

292. r_0832No1
   9.99201e-06 prot_P09624 [cytoplasm] + 9.99201e-06 prot_P19262 [cytoplasm] + 9.99201e-06 prot_P20967 [cytoplasm] + 2-oxoglutarate [mitochondrion] + H+ [mitochondrion] + lipoamide [mitochondrion] → CO2 [mitochondrion] + S(8)-succinyldihydrolipoamide [mitochondrion]

293. r_0831No1
   9.99201e-06 prot_P09624 [cytoplasm] + 9.99201e-06 prot_P19262 [cytoplasm] + 9.99201e-06 prot_P20967 [cytoplasm] + CoA [mitochondrion] + S(8)-succinyldihydrolipoamide [mitochondrion] → dihydrolipoamide [mitochondrion] + succinyl-CoA [mitochondrion]

294. arm_r_0505
   dihydrolipoamide [mitochondrion] + NAD [mitochondrion] → pmet_r_0505 [cytoplasm]

295. r_0505No1
   pmet_r_0505 [cytoplasm] + 3.08985e-07 prot_P09624 [cytoplasm] + 3.08985e-07 prot_P39726 [cytoplasm] + 3.08985e-07 prot_P48015 [cytoplasm] + 3.08985e-07 prot_P49095 [cytoplasm] → H+ [mitochondrion] + lipoamide [mitochondrion] + NADH [mitochondrion]

296. r_0505No2
   pmet_r_0505 [cytoplasm] + 9.99201e-06 prot_P09624 [cytoplasm] + 9.99201e-06 prot_P19262 [cytoplasm] + 9.99201e-06 prot_P20967 [cytoplasm] → H+ [mitochondrion] + lipoamide [mitochondrion] + NADH [mitochondrion]

297. r_0081No1
   0.000422155 prot_P09950 [lipid particle] + H+ [mitochondrion] + L-glycine [mitochondrion] + succinyl-CoA [mitochondrion] → 5-aminolevulinate [mitochondrion] + CO2 [mitochondrion] + CoA [mitochondrion]

298. 5-aminolevulinate transport (reversible) (r_1622_REV)
   5-aminolevulinate [mitochondrion] → 5-aminolevulinate [cytoplasm]

299. 5-aminolevulinate transport (r_1622)
   5-aminolevulinate [cytoplasm] → 5-aminolevulinate [mitochondrion]

300. r_1022No1
   1.38198e-06 prot_P0CX59 [cytoplasm] + 1.38198e-06 prot_P53312 [cytoplasm] + ADP [mitochondrion] + phosphate [mitochondrion] + succinyl-CoA [mitochondrion] → ATP [mitochondrion] + CoA [mitochondrion] + succinate [mitochondrion]

301. arm_r_1021
   succinate [mitochondrion] + ubiquinone-6 [mitochondrion] → pmet_r_1021 [cytoplasm]

302. r_1021No1
   pmet_r_1021 [cytoplasm] + 1.06838e-06 prot_P21801 [cytoplasm] + 1.06838e-06 prot_P33421 [cytoplasm] + 1.06838e-06 prot_P37298 [cytoplasm] + 1.06838e-06 prot_P47052 [cytoplasm] → fumarate [mitochondrion] + ubiquinol-6 [mitochondrion]

303. succinate-fumarate transport (r_1265)
   fumarate [mitochondrion] + succinate [cytoplasm] → fumarate [cytoplasm] + succinate [mitochondrion]
   Genes: SFC1

304. r_0454_REVNo1
   1.80375e-05 prot_P32614 [cytoplasm] + FAD [mitochondrion] + succinate [mitochondrion] → FADH2 [mitochondrion] + fumarate [mitochondrion]

305. r_0451No1
   2.68384e-07 prot_P08417 [cytoplasm] + fumarate [mitochondrion] + H2O [mitochondrion] → (S)-malate [mitochondrion]

306. r_0718No1
   2.07297e-06 prot_P36013 [cytoplasm] + (S)-malate [mitochondrion] + NAD [mitochondrion] → CO2 [mitochondrion] + NADH [mitochondrion] + pyruvate [mitochondrion]

307. r_0451_REVNo1
   2.68384e-07 prot_P08417 [cytoplasm] + (S)-malate [mitochondrion] → fumarate [mitochondrion] + H2O [mitochondrion]

308. r_0454No1
   1.80375e-05 prot_P32614 [cytoplasm] + FADH2 [mitochondrion] + fumarate [mitochondrion] → FAD [mitochondrion] + succinate [mitochondrion]

309. arm_r_1021_REV
   fumarate [mitochondrion] + ubiquinol-6 [mitochondrion] → pmet_r_1021_REV [cytoplasm]

310. r_1021_REVNo1
   pmet_r_1021_REV [cytoplasm] + 3.48967e-06 prot_P21801 [cytoplasm] + 3.48967e-06 prot_P33421 [cytoplasm] + 3.48967e-06 prot_P37298 [cytoplasm] + 3.48967e-06 prot_P47052 [cytoplasm] → succinate [mitochondrion] + ubiquinone-6 [mitochondrion]

311. r_1021_REVNo2
   pmet_r_1021_REV [cytoplasm] + 3.48967e-06 prot_P21801 [cytoplasm] + 3.48967e-06 prot_P33421 [cytoplasm] + 3.48967e-06 prot_P37298 [cytoplasm] + 3.48967e-06 prot_Q00711 [cytoplasm] → succinate [mitochondrion] + ubiquinone-6 [mitochondrion]

312. r_1021No2
   pmet_r_1021 [cytoplasm] + 1.06838e-06 prot_P21801 [cytoplasm] + 1.06838e-06 prot_P33421 [cytoplasm] + 1.06838e-06 prot_P37298 [cytoplasm] + 1.06838e-06 prot_Q00711 [cytoplasm] → fumarate [mitochondrion] + ubiquinol-6 [mitochondrion]

313. r_1088No1
   2.24739e-07 prot_P38891 [cytoplasm] + 2-oxoglutarate [mitochondrion] + L-valine [mitochondrion] → 3-methyl-2-oxobutanoate [mitochondrion] + L-glutamate [mitochondrion]

314. r_0063No1
   0.000354761 prot_P38122 [lipid particle] + 3-methyl-2-oxobutanoate [mitochondrion] + 5,10-methylenetetrahydrofolate [mitochondrion] + H2O [mitochondrion] → 2-dehydropantoate [mitochondrion] + THF [mitochondrion]

315. 2-dehydropantoate transport (reversible) (r_1568_REV)
   2-dehydropantoate [mitochondrion] → 2-dehydropantoate [cytoplasm]

316. 2-dehydropantoate transport (r_1568)
   2-dehydropantoate [cytoplasm] → 2-dehydropantoate [mitochondrion]

317. r_0503No1
   4.34028e-07 prot_P37292 [cytoplasm] + L-serine [mitochondrion] + THF [mitochondrion] → 5,10-methylenetetrahydrofolate [mitochondrion] + H2O [mitochondrion] + L-glycine [mitochondrion]

318. r_0503_REVNo1
   4.34028e-07 prot_P37292 [cytoplasm] + 5,10-methylenetetrahydrofolate [mitochondrion] + H2O [mitochondrion] + L-glycine [mitochondrion] → L-serine [mitochondrion] + THF [mitochondrion]

319. serine transport (reversible) (r_2045_REV)
   L-serine [mitochondrion] → L-serine [cytoplasm]

320. L-serine transport (r_1907)
   L-serine [cytoplasm] → L-serine [endoplasmic reticulum]

321. L-serine transport (reversible) (r_1907_REV)
   L-serine [endoplasmic reticulum] → L-serine [cytoplasm]

322. serine transport (r_2045)
   L-serine [cytoplasm] → L-serine [mitochondrion]

323. L-serine transport, cytoplasm-ER membrane (r_3545)
   L-serine [cytoplasm] → L-serine [endoplasmic reticulum membrane]

324. L-serine transport, cytoplasm-ER membrane (reversible) (r_3545_REV)
   L-serine [endoplasmic reticulum membrane] → L-serine [cytoplasm]

325. L-serine transport (reversible) (r_1217_REV)
   H+ [cytoplasm] + L-serine [cytoplasm] → H+ [extracellular] + L-serine [extracellular]
   Genes: AGP1 or GNP1 or AGP3 or GAP1 or DIP5

326. L-serine transport (r_1217)
   H+ [extracellular] + L-serine [extracellular] → H+ [cytoplasm] + L-serine [cytoplasm]
   Genes: AGP1 or GNP1 or AGP3 or GAP1 or DIP5

327. r_2446No1
   5.21159e-05 prot_P08456 [cytoplasm] + CDP-diacylglycerol (1-16:0, 2-16:1) [endoplasmic reticulum membrane] + L-serine [endoplasmic reticulum membrane] → H+ [endoplasmic reticulum membrane] + CMP [endoplasmic reticulum membrane] + phosphatidyl-L-serine (1-16:0, 2-16:1) [endoplasmic reticulum membrane]

328. phosphatidyl-L-serine (1-16:0, 2-16:1) transport, ER membrane-mitochondrial membrane (r_3765)
   phosphatidyl-L-serine (1-16:0, 2-16:1) [endoplasmic reticulum membrane] → phosphatidyl-L-serine (1-16:0, 2-16:1) [mitochondrial membrane]

329. phosphatidyl-L-serine (1-16:0, 2-16:1) transport, ER membrane-mitochondrial membrane (reversible) (r_3765_REV)
   phosphatidyl-L-serine (1-16:0, 2-16:1) [mitochondrial membrane] → phosphatidyl-L-serine (1-16:0, 2-16:1) [endoplasmic reticulum membrane]

330. phosphatidyl-L-serine (1-16:0, 2-16:1) transport, ER membrane-Golgi membrane (r_3813)
   phosphatidyl-L-serine (1-16:0, 2-16:1) [endoplasmic reticulum membrane] → phosphatidyl-L-serine (1-16:0, 2-16:1) [golgi membrane]

331. phosphatidyl-L-serine (1-16:0, 2-16:1) transport, ER membrane-Golgi membrane (reversible) (r_3813_REV)
   phosphatidyl-L-serine (1-16:0, 2-16:1) [golgi membrane] → phosphatidyl-L-serine (1-16:0, 2-16:1) [endoplasmic reticulum membrane]

332. phosphatidyl-L-serine (1-16:0, 2-16:1) transport, ER membrane-vacuolar membrane (r_3845)
   phosphatidyl-L-serine (1-16:0, 2-16:1) [endoplasmic reticulum membrane] → phosphatidyl-L-serine (1-16:0, 2-16:1) [vacuolar membrane]

333. phosphatidyl-L-serine (1-16:0, 2-16:1) transport, ER membrane-vacuolar membrane (reversible) (r_3845_REV)
   phosphatidyl-L-serine (1-16:0, 2-16:1) [vacuolar membrane] → phosphatidyl-L-serine (1-16:0, 2-16:1) [endoplasmic reticulum membrane]

334. phosphatidyl-L-serine (1-16:0, 2-16:1) transport, ER membrane-cell envelope (r_3893)
   phosphatidyl-L-serine (1-16:0, 2-16:1) [endoplasmic reticulum membrane] → phosphatidyl-L-serine (1-16:0, 2-16:1) [cell envelope]

335. phosphatidyl-L-serine (1-16:0, 2-16:1) transport, ER membrane-cell envelope (reversible) (r_3893_REV)
   phosphatidyl-L-serine (1-16:0, 2-16:1) [cell envelope] → phosphatidyl-L-serine (1-16:0, 2-16:1) [endoplasmic reticulum membrane]

336. arm_r_3058
   H2O [cell envelope] + phosphatidyl-L-serine (1-16:0, 2-16:1) [cell envelope] → pmet_r_3058 [cytoplasm]

337. r_3058No1
   pmet_r_3058 [cytoplasm] + 0.000155792 prot_Q03674 [cytoplasm] → H+ [cell envelope] + palmitoleate [cell envelope] + 1-acylglycerophosphoserine (16:0) [cell envelope]

338. palmitoleate transport, cell envelope-cytoplasm (r_3609)
   palmitoleate [cell envelope] → palmitoleate [cytoplasm]

339. fatty acid transport (r_1775)
   palmitoleate [cytoplasm] → palmitoleate [peroxisome]

340. fatty acid transport (reversible) (r_1775_REV)
   palmitoleate [peroxisome] → palmitoleate [cytoplasm]

341. palmitoleate transport, cytoplasm-ER membrane (r_3511)
   palmitoleate [cytoplasm] → palmitoleate [endoplasmic reticulum membrane]

342. palmitoleate transport, cytoplasm-ER membrane (reversible) (r_3511_REV)
   palmitoleate [endoplasmic reticulum membrane] → palmitoleate [cytoplasm]

343. hexadecenoate (n-C16:1) transport, cytoplasm-lipid particle (r_3572)
   palmitoleate [cytoplasm] → palmitoleate [lipid particle]

344. hexadecenoate (n-C16:1) transport, cytoplasm-lipid particle (reversible) (r_3572_REV)
   palmitoleate [lipid particle] → palmitoleate [cytoplasm]

345. hexadecenoate (n-C16:1) transport (reversible) (r_1836_REV)
   palmitoleate [cytoplasm] → palmitoleate [extracellular]

346. hexadecenoate (n-C16:1) transport (r_1836)
   palmitoleate [extracellular] → palmitoleate [cytoplasm]

347. palmitoleate transport, cell envelope-cytoplasm (reversible) (r_3609_REV)
   palmitoleate [cytoplasm] → palmitoleate [cell envelope]

348. arm_r_2203
   CoA [lipid particle] + ATP [lipid particle] + palmitoleate [lipid particle] → pmet_r_2203 [cytoplasm]

349. r_2203No1
   pmet_r_2203 [cytoplasm] + 0.00957854 prot_P47912 [cytoplasm] → diphosphate [lipid particle] + AMP [lipid particle] + palmitoleoyl-CoA [lipid particle]

350. palmitoleoyl-CoA transport, cytoplasm-lipid particle (reversible) (r_3578_REV)
   palmitoleoyl-CoA [lipid particle] → palmitoleoyl-CoA [cytoplasm]

351. fatty acyl-CoA transport via ABC system (C16:1) (r_2222)
   ATP [cytoplasm] + H2O [cytoplasm] + palmitoleoyl-CoA [cytoplasm] → ADP [cytoplasm] + H+ [cytoplasm] + phosphate [cytoplasm] + palmitoleoyl-CoA [peroxisome]
   Genes: PXA2 and PXA1

352. r_2234No1
   2.62055e-06 prot_P41903 [cytoplasm] + H2O [peroxisome] + palmitoleoyl-CoA [peroxisome] → CoA [peroxisome] + H+ [peroxisome] + palmitoleate [peroxisome]

353. r_2206No1
   0.00957854 prot_P39518 [extracellular] + ATP [peroxisome] + CoA [peroxisome] + palmitoleate [peroxisome] → AMP [peroxisome] + diphosphate [peroxisome] + palmitoleoyl-CoA [peroxisome]

354. r_2242No1
   3.56125e-06 prot_P13711 [cytoplasm] + oxygen [peroxisome] + palmitoleoyl-CoA [peroxisome] → hydrogen peroxide [peroxisome] + trans-2,cis-9-hexadecadienoyl-CoA [peroxisome]

355. r_2260No1
   2.33035e-08 prot_Q02207 [cytoplasm] + H2O [peroxisome] + trans-2,cis-9-hexadecadienoyl-CoA [peroxisome] → (R)-3-hydroxy-cis-hexadec-9-enoyl-CoA [peroxisome]

356. r_2277No1
   2.33035e-08 prot_Q02207 [cytoplasm] + NAD [peroxisome] + (R)-3-hydroxy-cis-hexadec-9-enoyl-CoA [peroxisome] → H+ [peroxisome] + NADH [peroxisome] + 3-oxo-cis-hexadec-9-enoyl-CoA [peroxisome]

357. r_2289No1
   5.31124e-05 prot_P27796 [cytoplasm] + CoA [peroxisome] + 3-oxo-cis-hexadec-9-enoyl-CoA [peroxisome] → acetyl-CoA [peroxisome] + cis-tetradec-7-enoyl-CoA [peroxisome]

358. r_0717No1
   1.44676e-05 prot_P30952 [cytoplasm] + acetyl-CoA [peroxisome] + glyoxylate [peroxisome] + H2O [peroxisome] → (S)-malate [peroxisome] + CoA [peroxisome] + H+ [peroxisome]

359. r_2243No1
   3.56125e-06 prot_P13711 [cytoplasm] + oxygen [peroxisome] + cis-tetradec-7-enoyl-CoA [peroxisome] → hydrogen peroxide [peroxisome] + trans-2,cis-7-tetradecadienoyl-CoA [peroxisome]

360. r_2261No1
   2.33035e-08 prot_Q02207 [cytoplasm] + H2O [peroxisome] + trans-2,cis-7-tetradecadienoyl-CoA [peroxisome] → (R)-3-hydroxy-cis-tetradec-7-enoyl-CoA [peroxisome]

361. r_2278No1
   2.33035e-08 prot_Q02207 [cytoplasm] + NAD [peroxisome] + (R)-3-hydroxy-cis-tetradec-7-enoyl-CoA [peroxisome] → H+ [peroxisome] + NADH [peroxisome] + 3-oxo-cis-tetradec-7-enoyl-CoA [peroxisome]

362. r_2290No1
   5.31124e-05 prot_P27796 [cytoplasm] + CoA [peroxisome] + 3-oxo-cis-tetradec-7-enoyl-CoA [peroxisome] → acetyl-CoA [peroxisome] + cis-dodec-5-enoyl-CoA [peroxisome]

363. r_2244No1
   3.56125e-06 prot_P13711 [cytoplasm] + oxygen [peroxisome] + cis-dodec-5-enoyl-CoA [peroxisome] → hydrogen peroxide [peroxisome] + trans-2,cis-5-dodecadienoyl-CoA [peroxisome]

364. r_2262No1
   2.33035e-08 prot_Q02207 [cytoplasm] + H2O [peroxisome] + trans-2,cis-5-dodecadienoyl-CoA [peroxisome] → (R)-3-hydroxy-cis-dodec-5-enoyl-CoA [peroxisome]

365. r_2279No1
   2.33035e-08 prot_Q02207 [cytoplasm] + NAD [peroxisome] + (R)-3-hydroxy-cis-dodec-5-enoyl-CoA [peroxisome] → H+ [peroxisome] + NADH [peroxisome] + 3-oxo-cis-dodec-5-enoyl-CoA [peroxisome]

366. r_2291No1
   5.31124e-05 prot_P27796 [cytoplasm] + CoA [peroxisome] + 3-oxo-cis-dodec-5-enoyl-CoA [peroxisome] → acetyl-CoA [peroxisome] + cis-dec-3-enoyl-CoA [peroxisome]

367. r_2295No1
   4.2735e-05 prot_Q05871 [cytoplasm] + cis-dec-3-enoyl-CoA [peroxisome] → trans-dec-2-enoyl-CoA [peroxisome]

368. r_2248No1
   2.33035e-08 prot_Q02207 [cytoplasm] + H2O [peroxisome] + trans-dec-2-enoyl-CoA [peroxisome] → (R)-3-hydroxydecanoyl-CoA [peroxisome]

369. r_2266No1
   2.33035e-08 prot_Q02207 [cytoplasm] + (R)-3-hydroxydecanoyl-CoA [peroxisome] + NAD [peroxisome] → 3-oxodecanoyl-CoA [peroxisome] + H+ [peroxisome] + NADH [peroxisome]

370. r_0106No1
   5.31124e-05 prot_P27796 [cytoplasm] + 3-oxodecanoyl-CoA [peroxisome] + CoA [peroxisome] → acetyl-CoA [peroxisome] + octanoyl-CoA [peroxisome]

371. r_0850No1
   1.74703e-06 prot_P41903 [cytoplasm] + H2O [peroxisome] + octanoyl-CoA [peroxisome] → CoA [peroxisome] + H+ [peroxisome] + octanoate [peroxisome]

372. fatty acid transport (reversible) (r_1776_REV)
   octanoate [peroxisome] → octanoate [cytoplasm]

373. fatty acid transport (r_1776)
   octanoate [cytoplasm] → octanoate [peroxisome]

374. r_0410No1
   0.00957854 prot_P39518 [extracellular] + ATP [peroxisome] + CoA [peroxisome] + octanoate [peroxisome] → AMP [peroxisome] + diphosphate [peroxisome] + octanoyl-CoA [peroxisome]

375. r_2238No1
   8.00512e-05 prot_P13711 [cytoplasm] + octanoyl-CoA [peroxisome] + oxygen [peroxisome] → hydrogen peroxide [peroxisome] + trans-oct-2-enoyl-CoA [peroxisome]

376. r_2256No1
   2.33035e-08 prot_Q02207 [cytoplasm] + H2O [peroxisome] + trans-oct-2-enoyl-CoA [peroxisome] → (R)-3-hydroxyoctanoyl-CoA [peroxisome]

377. r_2273No1
   2.33035e-08 prot_Q02207 [cytoplasm] + NAD [peroxisome] + (R)-3-hydroxyoctanoyl-CoA [peroxisome] → H+ [peroxisome] + NADH [peroxisome] + 3-oxooctanoyl-CoA [peroxisome]

378. r_2285No1
   5.31124e-05 prot_P27796 [cytoplasm] + CoA [peroxisome] + 3-oxooctanoyl-CoA [peroxisome] → acetyl-CoA [peroxisome] + hexanoyl-CoA [peroxisome]

379. r_2233No1
   0.0231481 prot_P41903 [cytoplasm] + H2O [peroxisome] + hexanoyl-CoA [peroxisome] → CoA [peroxisome] + H+ [peroxisome] + hexanoate [peroxisome]

380. hexanoate (n-C6:0) transport, cytoplasm-peroxisome (reversible) (r_2230_REV)
   hexanoate [peroxisome] → hexanoate [cytoplasm]

381. hexanoate (n-C6:0) transport, cytoplasm-peroxisome (r_2230)
   hexanoate [cytoplasm] → hexanoate [peroxisome]

382. hexanoate (n-C6:0) transport (reversible) (r_2191_REV)
   hexanoate [cytoplasm] → hexanoate [extracellular]

383. hexanoate (n-C6:0) transport (r_2191)
   hexanoate [extracellular] → hexanoate [cytoplasm]

384. r_2237No1
   3.23373e-05 prot_P13711 [cytoplasm] + oxygen [peroxisome] + hexanoyl-CoA [peroxisome] → hydrogen peroxide [peroxisome] + trans-hex-2-enoyl-CoA [peroxisome]

385. r_2255No1
   2.33035e-08 prot_Q02207 [cytoplasm] + H2O [peroxisome] + trans-hex-2-enoyl-CoA [peroxisome] → (R)-3-hydroxyhexanoyl-CoA [peroxisome]

386. r_2272No1
   2.33035e-08 prot_Q02207 [cytoplasm] + NAD [peroxisome] + (R)-3-hydroxyhexanoyl-CoA [peroxisome] → H+ [peroxisome] + NADH [peroxisome] + 3-oxohexanoyl-CoA [peroxisome]

387. r_2284No1
   5.31124e-05 prot_P27796 [cytoplasm] + CoA [peroxisome] + 3-oxohexanoyl-CoA [peroxisome] → acetyl-CoA [peroxisome] + butanoyl-CoA [peroxisome]

388. r_2232No1
   1.51791e-06 prot_P41903 [cytoplasm] + H2O [peroxisome] + butanoyl-CoA [peroxisome] → CoA [peroxisome] + H+ [peroxisome] + butyrate [peroxisome]

389. butyrate (n-C4:0) transport, cytoplasm-peroxisome (reversible) (r_2229_REV)
   butyrate [peroxisome] → butyrate [cytoplasm]

390. butyrate (n-C4:0) transport, cytoplasm-peroxisome (r_2229)
   butyrate [cytoplasm] → butyrate [peroxisome]

391. butyrate (n-C4:0) transport (reversible) (r_2190_REV)
   butyrate [cytoplasm] → butyrate [extracellular]

392. butyrate (n-C4:0) transport (r_2190)
   butyrate [extracellular] → butyrate [cytoplasm]

393. r_2236No1
   3.56125e-06 prot_P13711 [cytoplasm] + oxygen [peroxisome] + butanoyl-CoA [peroxisome] → hydrogen peroxide [peroxisome] + trans-but-2-enoyl-CoA [peroxisome]

394. r_2254No1
   2.33035e-08 prot_Q02207 [cytoplasm] + H2O [peroxisome] + trans-but-2-enoyl-CoA [peroxisome] → (R)-3-hydroxybutanoyl-CoA [peroxisome]

395. r_2271No1
   2.33035e-08 prot_Q02207 [cytoplasm] + NAD [peroxisome] + (R)-3-hydroxybutanoyl-CoA [peroxisome] → H+ [peroxisome] + NADH [peroxisome] + acetoacetyl-CoA [peroxisome]

396. r_2283No1
   2.77778e-07 prot_P27796 [cytoplasm] + CoA [peroxisome] + acetoacetyl-CoA [peroxisome] → 2 acetyl-CoA [peroxisome]

397. r_0410_REVNo1
   0.000231481 prot_P39518 [extracellular] + AMP [peroxisome] + diphosphate [peroxisome] + octanoyl-CoA [peroxisome] → ATP [peroxisome] + CoA [peroxisome] + octanoate [peroxisome]

398. octanoate (n-C8:0) transport (reversible) (r_2184_REV)
   octanoate [cytoplasm] → octanoate [extracellular]

399. octanoate (n-C8:0) transport (r_2184)
   octanoate [extracellular] → octanoate [cytoplasm]

400. r_2296No1
   4.2735e-05 prot_Q05871 [cytoplasm] + trans-2,cis-5-dodecadienoyl-CoA [peroxisome] → trans-3,cis-5-dodecadienoyl-CoA [peroxisome]

401. r_2301No1
   4.2735e-05 prot_Q08558 [cytoplasm] + trans-3,cis-5-dodecadienoyl-CoA [peroxisome] → trans-2,trans-4-dodecadienoyl-CoA [peroxisome]

402. r_2303No1
   2.92398e-05 prot_P32573 [cytoplasm] + H+ [peroxisome] + NADPH [peroxisome] + trans-2,trans-4-dodecadienoyl-CoA [peroxisome] → NADP(+) [peroxisome] + trans-dodec-3-enoyl-CoA [peroxisome]

403. r_0661No1
   1.08932e-06 prot_P53982 [cytoplasm] + isocitrate [peroxisome] + NADP(+) [peroxisome] → 2-oxoglutarate [peroxisome] + CO2 [peroxisome] + NADPH [peroxisome]

404. r_2297No1
   4.2735e-05 prot_Q05871 [cytoplasm] + trans-dodec-3-enoyl-CoA [peroxisome] → trans-dodec-2-enoyl-CoA [peroxisome]

405. r_2249No1
   2.33035e-08 prot_Q02207 [cytoplasm] + H2O [peroxisome] + trans-dodec-2-enoyl-CoA [peroxisome] → (R)-3-hydroxylauroyl-CoA [peroxisome]

406. r_2267No1
   2.33035e-08 prot_Q02207 [cytoplasm] + (R)-3-hydroxylauroyl-CoA [peroxisome] + NAD [peroxisome] → 3-oxolauroyl-CoA [peroxisome] + H+ [peroxisome] + NADH [peroxisome]

407. r_0107No1
   5.31124e-05 prot_P27796 [cytoplasm] + 3-oxolauroyl-CoA [peroxisome] + CoA [peroxisome] → acetyl-CoA [peroxisome] + decanoyl-CoA [peroxisome]

408. r_0120No1
   0.000181554 prot_P13711 [cytoplasm] + decanoyl-CoA [peroxisome] + oxygen [peroxisome] → hydrogen peroxide [peroxisome] + trans-dec-2-enoyl-CoA [peroxisome]

409. r_0844No1
   2.04248e-06 prot_P41903 [cytoplasm] + decanoyl-CoA [peroxisome] + H2O [peroxisome] → CoA [peroxisome] + decanoate [peroxisome] + H+ [peroxisome]

410. fatty acid transport (reversible) (r_1770_REV)
   decanoate [peroxisome] → decanoate [cytoplasm]

411. fatty acid transport (r_1770)
   decanoate [cytoplasm] → decanoate [peroxisome]

412. r_0399No1
   0.00957854 prot_P39518 [extracellular] + ATP [peroxisome] + CoA [peroxisome] + decanoate [peroxisome] → AMP [peroxisome] + decanoyl-CoA [peroxisome] + diphosphate [peroxisome]

413. r_0399_REVNo1
   0.000231481 prot_P39518 [extracellular] + AMP [peroxisome] + decanoyl-CoA [peroxisome] + diphosphate [peroxisome] → ATP [peroxisome] + CoA [peroxisome] + decanoate [peroxisome]

414. decanoate (n-C10:0) transport (reversible) (r_2185_REV)
   decanoate [cytoplasm] → decanoate [extracellular]

415. decanoate (n-C10:0) transport (r_2185)
   decanoate [extracellular] → decanoate [cytoplasm]

416. r_2206_REVNo1
   0.000231481 prot_P39518 [extracellular] + AMP [peroxisome] + diphosphate [peroxisome] + palmitoleoyl-CoA [peroxisome] → ATP [peroxisome] + CoA [peroxisome] + palmitoleate [peroxisome]

417. palmitoleoyl-CoA transport, cytoplasm-ER membrane (r_3518)
   palmitoleoyl-CoA [cytoplasm] → palmitoleoyl-CoA [endoplasmic reticulum membrane]

418. palmitoleoyl-CoA transport, cytoplasm-ER membrane (reversible) (r_3518_REV)
   palmitoleoyl-CoA [endoplasmic reticulum membrane] → palmitoleoyl-CoA [cytoplasm]

419. palmitoleoyl-CoA transport, cytoplasm-lipid particle (r_3578)
   palmitoleoyl-CoA [cytoplasm] → palmitoleoyl-CoA [lipid particle]

420. r_2317No1
   2.01288e-05 prot_P36148 [cytoplasm] + glycerol 3-phosphate [lipid particle] + palmitoleoyl-CoA [lipid particle] → CoA [lipid particle] + 1-acyl-sn-glycerol 3-phosphate (16:1) [lipid particle]

421. arm_r_2341
   oleoyl-CoA [lipid particle] + 1-acyl-sn-glycerol 3-phosphate (16:1) [lipid particle] → pmet_r_2341 [cytoplasm]

422. r_2341No1
   pmet_r_2341 [cytoplasm] + 2.01288e-05 prot_P33333 [cytoplasm] → CoA [lipid particle] + phosphatidate (1-16:1, 2-18:1) [lipid particle]

423. phosphatidate (1-16:1, 2-18:1) transport, lipid particle-ER membrane (r_3756)
   phosphatidate (1-16:1, 2-18:1) [lipid particle] → phosphatidate (1-16:1, 2-18:1) [endoplasmic reticulum membrane]

424. phosphatidate (1-16:1, 2-18:1) transport, ER membrane-mitochondrial membrane (r_3764)
   phosphatidate (1-16:1, 2-18:1) [endoplasmic reticulum membrane] → phosphatidate (1-16:1, 2-18:1) [mitochondrial membrane]

425. phosphatidate (1-16:1, 2-18:1) transport, ER membrane-mitochondrial membrane (reversible) (r_3764_REV)
   phosphatidate (1-16:1, 2-18:1) [mitochondrial membrane] → phosphatidate (1-16:1, 2-18:1) [endoplasmic reticulum membrane]

426. phosphatidate (1-16:1, 2-18:1) transport, ER membrane-Golgi membrane (r_3802)
   phosphatidate (1-16:1, 2-18:1) [endoplasmic reticulum membrane] → phosphatidate (1-16:1, 2-18:1) [golgi membrane]

427. phosphatidate (1-16:1, 2-18:1) transport, ER membrane-Golgi membrane (reversible) (r_3802_REV)
   phosphatidate (1-16:1, 2-18:1) [golgi membrane] → phosphatidate (1-16:1, 2-18:1) [endoplasmic reticulum membrane]

428. phosphatidate (1-16:1, 2-18:1) transport, ER membrane-vacuolar membrane (r_3834)
   phosphatidate (1-16:1, 2-18:1) [endoplasmic reticulum membrane] → phosphatidate (1-16:1, 2-18:1) [vacuolar membrane]

429. phosphatidate (1-16:1, 2-18:1) transport, ER membrane-vacuolar membrane (reversible) (r_3834_REV)
   phosphatidate (1-16:1, 2-18:1) [vacuolar membrane] → phosphatidate (1-16:1, 2-18:1) [endoplasmic reticulum membrane]

430. phosphatidate (1-16:1, 2-18:1) transport, lipid particle-ER membrane (reversible) (r_3756_REV)
   phosphatidate (1-16:1, 2-18:1) [endoplasmic reticulum membrane] → phosphatidate (1-16:1, 2-18:1) [lipid particle]

431. phosphatidate (1-16:1, 2-18:1) transport, cell envelope-ER membrane (reversible) (r_3908_REV)
   phosphatidate (1-16:1, 2-18:1) [endoplasmic reticulum membrane] → phosphatidate (1-16:1, 2-18:1) [cell envelope]

432. phosphatidate (1-16:1, 2-18:1) transport, cell envelope-ER membrane (r_3908)
   phosphatidate (1-16:1, 2-18:1) [cell envelope] → phosphatidate (1-16:1, 2-18:1) [endoplasmic reticulum membrane]

433. r_2347No1
   3.33467e-07 prot_P32567 [cytoplasm] + H2O [endoplasmic reticulum membrane] + phosphatidate (1-16:1, 2-18:1) [endoplasmic reticulum membrane] → phosphate [endoplasmic reticulum membrane] + diglyceride (1-16:1, 2-18:1) [endoplasmic reticulum membrane]

434. diglyceride (1-16:1, 2-18:1) transport, ER membrane-Golgi membrane (r_3794)
   diglyceride (1-16:1, 2-18:1) [endoplasmic reticulum membrane] → diglyceride (1-16:1, 2-18:1) [golgi membrane]

435. diglyceride (1-16:1, 2-18:1) transport, ER membrane-Golgi membrane (reversible) (r_3794_REV)
   diglyceride (1-16:1, 2-18:1) [golgi membrane] → diglyceride (1-16:1, 2-18:1) [endoplasmic reticulum membrane]

436. diglyceride (1-16:1, 2-18:1) transport, cytoplasm-ER membrane (reversible) (r_3559_REV)
   diglyceride (1-16:1, 2-18:1) [endoplasmic reticulum membrane] → diglyceride (1-16:1, 2-18:1) [cytoplasm]

437. diglyceride (1-16:1, 2-18:1) transport, cytoplasm-ER membrane (r_3559)
   diglyceride (1-16:1, 2-18:1) [cytoplasm] → diglyceride (1-16:1, 2-18:1) [endoplasmic reticulum membrane]

438. arm_r_2371
   palmitoyl-CoA [endoplasmic reticulum membrane] + diglyceride (1-16:1, 2-18:1) [endoplasmic reticulum membrane] → pmet_r_2371 [cytoplasm]

439. r_2371No1
   pmet_r_2371 [cytoplasm] + 0.000241546 prot_P25628 [cytoplasm] → CoA [endoplasmic reticulum membrane] + triglyceride (1-16:1, 2-18:1, 3-16:0) [endoplasmic reticulum membrane]

440. TAG (1-16:1, 2-18:1, 3-16:0) transport, ER membrane-lipid particle (r_3705)
   triglyceride (1-16:1, 2-18:1, 3-16:0) [endoplasmic reticulum membrane] → triglyceride (1-16:1, 2-18:1, 3-16:0) [lipid particle]

441. TAG (1-16:1, 2-18:1, 3-16:0) transport, ER membrane-lipid particle (reversible) (r_3705_REV)
   triglyceride (1-16:1, 2-18:1, 3-16:0) [lipid particle] → triglyceride (1-16:1, 2-18:1, 3-16:0) [endoplasmic reticulum membrane]

442. arm_r_3284
   triglyceride (1-16:1, 2-18:1, 3-16:0) [lipid particle] + H2O [lipid particle] → pmet_r_3284 [cytoplasm]

443. r_3284No1
   pmet_r_3284 [cytoplasm] + 5.17277e-08 prot_P38139 [cytoplasm] → H+ [lipid particle] + palmitate [lipid particle] + diglyceride (1-16:1, 2-18:1) [lipid particle]

444. hexadecanoate (n-C16:0) transport, cytoplasm-lipid particle (reversible) (r_3571_REV)
   palmitate [lipid particle] → palmitate [cytoplasm]

445. fatty acid transport (r_1774)
   palmitate [cytoplasm] → palmitate [peroxisome]

446. fatty acid transport (reversible) (r_1774_REV)
   palmitate [peroxisome] → palmitate [cytoplasm]

447. palmitate transport, cytoplasm-ER membrane (r_3510)
   palmitate [cytoplasm] → palmitate [endoplasmic reticulum membrane]

448. palmitate transport, cytoplasm-ER membrane (reversible) (r_3510_REV)
   palmitate [endoplasmic reticulum membrane] → palmitate [cytoplasm]

449. hexadecanoate (n-C16:0) transport, cytoplasm-lipid particle (r_3571)
   palmitate [cytoplasm] → palmitate [lipid particle]

450. arm_r_2202
   CoA [lipid particle] + ATP [lipid particle] + palmitate [lipid particle] → pmet_r_2202 [cytoplasm]

451. r_2202No1
   pmet_r_2202 [cytoplasm] + 0.00957854 prot_P47912 [cytoplasm] → diphosphate [lipid particle] + AMP [lipid particle] + palmitoyl-CoA [lipid particle]

452. palmitoyl-CoA transport, cytoplasm-lipid particle (reversible) (r_3577_REV)
   palmitoyl-CoA [lipid particle] → palmitoyl-CoA [cytoplasm]

453. fatty acyl-CoA transport via ABC system (C16:0) (r_2221)
   ATP [cytoplasm] + H2O [cytoplasm] + palmitoyl-CoA [cytoplasm] → ADP [cytoplasm] + H+ [cytoplasm] + palmitoyl-CoA [peroxisome] + phosphate [cytoplasm]
   Genes: PXA2 and PXA1

454. r_0123No1
   3.56125e-06 prot_P13711 [cytoplasm] + oxygen [peroxisome] + palmitoyl-CoA [peroxisome] → hexadec-2-enoyl-CoA [peroxisome] + hydrogen peroxide [peroxisome]

455. r_2251No1
   2.33035e-08 prot_Q02207 [cytoplasm] + H2O [peroxisome] + hexadec-2-enoyl-CoA [peroxisome] → (S)-3-hydroxypalmitoyl-CoA [peroxisome]

456. r_2268No1
   2.33035e-08 prot_Q02207 [cytoplasm] + (S)-3-hydroxypalmitoyl-CoA [peroxisome] + NAD [peroxisome] → 3-oxopalmitoyl-CoA [peroxisome] + H+ [peroxisome] + NADH [peroxisome]

457. r_0102No1
   5.31124e-05 prot_P27796 [cytoplasm] + 3-oxopalmitoyl-CoA [peroxisome] + CoA [peroxisome] → acetyl-CoA [peroxisome] + myristoyl-CoA [peroxisome]

458. r_0125No1
   3.56125e-06 prot_P13711 [cytoplasm] + myristoyl-CoA [peroxisome] + oxygen [peroxisome] → hydrogen peroxide [peroxisome] + trans-tetradec-2-enoyl-CoA [peroxisome]

459. r_2250No1
   2.33035e-08 prot_Q02207 [cytoplasm] + H2O [peroxisome] + trans-tetradec-2-enoyl-CoA [peroxisome] → (S)-3-hydroxytetradecanoyl-CoA [peroxisome]

460. r_0057No1
   2.33035e-08 prot_Q02207 [cytoplasm] + (S)-3-hydroxytetradecanoyl-CoA [peroxisome] + NAD [peroxisome] → 3-oxotetradecanoyl-CoA [peroxisome] + H+ [peroxisome] + NADH [peroxisome]